Glycolysis / Gluconeogenesis in Escherichia coli str. K-12 substr. MG1655
Subsystem of iML1515_plus_SACA (klamt-lab/SACA_calculations), a genome-scale metabolic model of Escherichia coli str. K-12 substr. MG1655. It holds 23 reactions and 24 genes.
The model file names no subsystems; reactions are grouped by the subsystem or pathway that their identifiers have in BiGG, VMH, KEGG or MetaCyc, so a group may be only a fragment of its pathway.

- D-Glycerate 2-phosphate <-> H2O + Phosphoenolpyruvate in the cytosol. Enolase (EC 4.2.1.11), encoded by eno [b2779].
- ADP + H+ + Phosphoenolpyruvate -> ATP + Pyruvate in the cytosol. Pyruvate kinase (EC 2.7.1.40), encoded by pykF [b1676].
- ATP + H2O + Pyruvate -> AMP + 2 H+ + Phosphoenolpyruvate + Phosphate in the cytosol. Phosphoenolpyruvate synthase (EC 2.7.9.2), encoded by ppsA [b1702].
- CoA + NAD+ + Pyruvate -> Acetyl-CoA + CO2 + NADH in the cytosol. Pyruvate dehydrogenase (EC 1.8.1.4, 1.2.1.51, 1.2.4.1, 2.3.1.12), encoded by aceF [b0115] and lpd [b0116] and aceE [b0114].
- D-Glucose 1-phosphate + H2O -> D-Glucose + Phosphate in the periplasm. Glucose-1-phosphatase (EC 3.1.3.10), encoded by phoA [b0383].
- D-Glycerate 2-phosphate <-> 3-Phospho-D-glycerate in the cytosol. Phosphoglycerate mutase (EC 5.4.2.1, 5.4.2.11, 5.4.2.12), encoded by gpmM [b3612].
- 3-Phospho-D-glycerate + ATP <-> 3-Phospho-D-glyceroyl phosphate + ADP in the cytosol. Phosphoglycerate kinase (EC 2.7.2.3), encoded by pgk [b2926].
- Glyceraldehyde 3-phosphate + NAD+ + Phosphate <-> 3-Phospho-D-glyceroyl phosphate + H+ + NADH in the cytosol. Glyceraldehyde-3-phosphate dehydrogenase (EC 1.2.1.12, 1.2.1.59), encoded by gapA [b1779].
- D-Fructose 1,6-bisphosphate + H2O -> D-Fructose 6-phosphate + Phosphate in the cytosol. Fructose-bisphosphatase (EC 3.1.3.11), encoded by yidA [b3697].
- D-Glucose 6-phosphate <-> D-Fructose 6-phosphate in the cytosol. Glucose-6-phosphate isomerase (EC 5.3.1.9), encoded by pgi [b4025].
- D-Fructose 6-phosphate <-> Dihydroxyacetone + Glyceraldehyde 3-phosphate in the cytosol. Fructose 6-phosphate aldolase (EC 4.1.2), encoded by fsaB [b3946].
- D-Fructose 1,6-bisphosphate <-> Dihydroxyacetone phosphate + Glyceraldehyde 3-phosphate in the cytosol. Fructose-bisphosphate aldolase (EC 4.1.2.13), encoded by fbaB [b2097].
- Dihydroxyacetone phosphate <-> Glyceraldehyde 3-phosphate in the cytosol. Triose-phosphate isomerase (EC 5.3.1.1), encoded by tpiA [b3919].
- ATP + D-Fructose 6-phosphate -> ADP + D-Fructose 1,6-bisphosphate + H+ in the cytosol. Phosphofructokinase (EC 2.7.1.11), encoded by pfkB [b1723].
- ATP + D-Glucose 1-phosphate + H+ -> ADPglucose + Diphosphate in the cytosol. Glucose-1-phosphate adenylyltransferase (EC 2.7.7.27), encoded by glgC [b3430].
- ADPglucose -> ADP + Glycogen + H+ in the cytosol. Glycogen synthase (ADPGlc) (EC 2.4.1.21), encoded by glgA [b3429].
- Glycogen + Phosphate -> D-Glucose 1-phosphate in the cytosol. Glycogen phosphorylase, encoded by malP [b3417].
- D-Glucose 1-phosphate + H2O -> D-Glucose + Phosphate in the cytosol. Glucose-1-phosphatase (EC 3.1.3.10), encoded by yidA [b3697].
- ATP + D-Glucose -> ADP + D-Glucose 6-phosphate + H+ in the cytosol. Hexokinase (D-glucose:ATP) (EC 2.7.1.1, 2.7.1.2), encoded by glk [b2388].
- D-Glucose 6-phosphate + H2O -> D-Glucose + Phosphate in the cytosol. Glucose-6-phosphate phosphatase (EC 3.1.3.9, 3.1.3.58), encoded by hxpA [b2293].
- Glycogen -> Branching glycogen in the cytosol. 1,4-alpha-glucan branching enzyme (glycogen -> bglycogen) (EC 2.4.1.18), encoded by glgB [b3432].
- Branching glycogen + Phosphate -> D-Glucose 1-phosphate in the cytosol. Glycogen phosphorylase (EC 2.4.1.1), encoded by glgP [b3428].
- Branching glycogen -> Glycogen in the cytosol. Glycogen debranching enzyme (bglycogen -> glycogen) (EC 2.4.1.18), encoded by glgX [b3431].

Genes: yidA, glgC, pykF, eno, fbaB, ppsA, pgi, pgk, glgA, malP, fsaB, gapA, glk, glgB, aceF, lpd, aceE, hxpA, phoA, pfkB, gpmM, tpiA, glgP, glgX